Cardiolipin Biosynthesis CL(a-13:0/a-15:0/a-15:0/i-20:0)[rac] (SMP0590658)

Organism: Rattus norvegicus
Category: Metabolite Pathway / Metabolic
Propagated by homology from SMP0359838

Summary
Cardiolipin (CL) is an important component of the inner mitochondrial membrane where it constitutes about 20% of the total lipid composition. It is essential for the optimal function of numerous enzymes that are involved in mitochondrial energy metabolism (Wikipedia). Cardiolipin biosynthesis occurs mainly in the mitochondria, but there also exists an alternative synthesis route for CDP-diacylglycerol that takes place in the endoplasmic reticulum. This second route may supplement this pathway. All membrane-localized enzymes are coloured dark green in the image. First, dihydroxyacetone phosphate (or glycerone phosphate) from glycolysis is used by the cytosolic enzyme glycerol-3-phosphate dehydrogenase [NAD(+)] to synthesize sn-glycerol 3-phosphate. Second, the mitochondrial outer membrane enzyme glycerol-3-phosphate acyltransferase esterifies an acyl-group to the sn-1 position of sn-glycerol 3-phosphate to form 1-acyl-sn-glycerol 3-phosphate (lysophosphatidic acid or LPA). Third, the enzyme 1-acyl-sn-glycerol-3-phosphate acyltransferase converts LPA into phosphatidic acid (PA or 1,2-diacyl-sn-glycerol 3-phosphate) by esterifying an acyl-group to the sn-2 position of the glycerol backbone. PA is then transferred to the inner mitochondrial membrane to continue cardiolipin synthesis. Fourth, magnesium-dependent phosphatidate cytidylyltransferase catalyzes the conversion of PA into CDP-diacylglycerol. Fifth, CDP-diacylglycerol--glycerol-3-phosphate 3-phosphatidyltransferase synthesizes phosphatidylglycerophosphate (PGP). Sixth, phosphatidylglycerophosphatase and protein-tyrosine phosphatase dephosphorylates PGP to form phosphatidylglycerol (PG). Last, cardiolipin synthase catalyzes the synthesis of cardiolipin by transferring a phosphatidyl group from a second CDP-diacylglycerol to PG. It requires a divalent metal cation cofactor.

References
PMID 15057822, PMID 22673903, PMID 15489334, PMID 15632090